One subsystem of EMBL GEMs Intestinimonas butyriciproducens AF211, a genome-scale metabolic model of Intestinimonas butyriciproducens AF211: 4 reactions and 3 genes.
The model file names no subsystems; reactions are grouped by the subsystem or pathway that their identifiers have in BiGG, VMH, KEGG or MetaCyc, so a group may be only a fragment of its pathway.

1. 4-hydroxybutanoyl-CoA dehydratase
   4-Hydroxybutanoyl-CoA => H2O + Vinylacetyl-CoA  (cytosol)
   Genes: WP_058116869.1

2. Butyrate kinase, EC 2.7.2.7
   ATP + Butyrate (n-C4:0) => ADP + Butanoyl phosphate  (cytosol)

3. Phosphate butyryltransferase, EC 2.3.1.19
   Butanoyl-CoA + Phosphate <=> Coenzyme A + Butanoyl phosphate  (cytosol)
   Genes: SRB521_RS15555 [WP_033118308_1] or WP_033118802.1

4. HCO3 equilibration reaction, EC 4.2.1.1
   CO2 + H2O <=> H+ + Bicarbonate  (cytosol)
   Genes: none (spontaneous)

Genes: WP_058116869.1, SRB521_RS15555, WP_033118802.1

Subsystem: Butanoate metabolism